# Phosphotransferase system (PTS) - Zymomonas mobilis subsp. mobilis NCIMB 11163
KEGG pathway zmn02060
Organism: Zymomonas mobilis subsp. mobilis NCIMB 11163 (Prokaryotes > Bacteria > Alphaproteobacteria > Zymomonas)
Projected from a reference pathway through KEGG orthologs, so not all of it need apply to this organism.
Class: Environmental Information Processing > Membrane transport

The phosphoenolpyruvate (PEP)-dependent phosphotransferase system (PTS) is a major mechanism used by bacteria for uptake of carbohydrates, particularly hexoses, hexitols, and disaccharides, where the source of energy is from PEP. The PTS consists of two general components, enzyme I (EI) and histidine phosphocarrier protein (HPr), and of membrane-bound sugar specific permeases (enzymes II). Each enzyme II (EII) complex consists of one or two hydrophobic integral membrane domains (domains C and D) and two hydrophilic domains (domains A and B). EII complexes may exist as distinct proteins or as a single multidomain protein. The PTS catalyzes the uptake of carbohydrates and their conversion into their respective phosphoesters during transport. There are four successive phosphoryl transfers in the PTS. Initial autophosphorylation of EI, using PEP as a substrate, is followed by transfer of the phosphoryl group from EI to HPr. EIIA catalyzes the self-phosphoryl transfer from HPr after which the phosphoryl group is transferred to histidine or cysteine residues of EIIB. The sugar is transported through the membrane-bound EIIC and is phosphorylated by the appropriate sugar-specific EIIB.

## Interactions and regulation (reference wiring, genes placed by orthology)
* Key: -> activation, -| inhibition, => induced expression, =| repressed expression, --- binding, -+- dissociation, ..> indirect effect, -/- lost interaction, ... state change.
* Za10_0024 [ptsH] -> Za10_0025 [manXa] (phosphorylation)
* Za10_0025 [manXa] is linked to D-Mannose 6-phosphate (relation type not given)
* D-Mannose is linked to Za10_0025 [manXa] (relation type not given)
* Nitrogen is linked to Za10_1140 [ptsN] (relation type not given)

## Genes
* Za10_0024: phosphocarrier protein HPr [K02784]
* Za10_0025: PTS system fructose subfamily IIA component [K02793; EC 2.7.1.191]
* Za10_1140: nitrogen PTS system EIIA component [K02806; EC 2.7.1.-]
* Za10_1566: PTSINtr with GAF domain, PtsP [K08484; EC 2.7.3.9]
